Pathway: Biosynthesis of secondary metabolites - Burkholderia seminalis (part 2 of 3)
KEGG pathway bsem01110
Organism: Burkholderia seminalis (Prokaryotes > Bacteria > Betaproteobacteria > Burkholderia)
The steps and any description are KEGG's general ones. This genome's genes are matched to them by orthology.

Trehalose biosynthesis, D-glucose-1P => trehalose (module M00565, partly present):
1) D-Glucose 1-phosphate <=> ADP-glucose. Reaction R00948. No gene is listed for this step.
2) ADP-glucose <=> Amylose. Reaction R02421. No gene is listed for this step.
3) Amylose <=> Starch (R02110, EC 2.4.1.18). Catalysed by 1,4-alpha-glucan branching enzyme: WJ12_16880.
4) Starch <=> Maltodextrin. Starch + n H2O <=> (n+1) Maltodextrin (R11261, EC 3.2.1.68). Catalysed by isoamylase: WJ12_16885.
5) Maltodextrin <=> 1-alpha-D-[(1->4)-alpha-D-Glucosyl](n-1)-alpha-D-glucopyranoside (R01824, EC 5.4.99.15). Catalysed by (1->4)-alpha-D-glucan 1-alpha-D-glucosylmutase: WJ12_16900.
6) 1-alpha-D-[(1->4)-alpha-D-Glucosyl](n-1)-alpha-D-glucopyranoside <=> alpha,alpha-Trehalose. 1-alpha-D-[(1->4)-alpha-D-Glucosyl](n-1)-alpha-D-glucopyranoside + H2O <=> alpha,alpha-Trehalose + Maltodextrin (R11256, EC 3.2.1.141). Catalysed by maltooligosyltrehalose trehalohydrolase: WJ12_16890.

C10-C20 isoprenoid biosynthesis, bacteria (module M00364, partly present):
1) Dimethylallyl diphosphate + Isopentenyl diphosphate <=> Geranyl diphosphate. Dimethylallyl diphosphate + Isopentenyl diphosphate <=> Diphosphate + Geranyl diphosphate (R01658, EC 2.5.1.1). Catalysed by farnesyl diphosphate synthase: WJ12_24755.
2) Geranyl diphosphate + Isopentenyl diphosphate <=> trans,trans-Farnesyl diphosphate. Geranyl diphosphate + Isopentenyl diphosphate <=> Diphosphate + trans,trans-Farnesyl diphosphate (R02003, EC 2.5.1.10). Catalysed by farnesyl diphosphate synthase: WJ12_24755.
3) trans,trans-Farnesyl diphosphate + Isopentenyl diphosphate <=> Geranylgeranyl diphosphate. Reaction R02061. No gene is listed for this step.

Further reactions:
  trans,trans-Farnesyl diphosphate <=> Presqualene diphosphate. 2 trans,trans-Farnesyl diphosphate <=> Diphosphate + Presqualene diphosphate (R00702, EC 2.5.1.21). Catalysed by farnesyl-diphosphate farnesyltransferase: WJ12_26785.
  Presqualene diphosphate <=> Squalene. Presqualene diphosphate + NADPH + H+ <=> Diphosphate + Squalene + NADP+ (R02872, EC 2.5.1.21). Catalysed by farnesyl-diphosphate farnesyltransferase: WJ12_26785.
  3-Oxo-OPC8-CoA <=> OPC6-CoA. OPC6-CoA + Acetyl-CoA <=> CoA + 3-Oxo-OPC8-CoA (R07891, EC 2.3.1.16). Catalysed by acetyl-CoA acyltransferase: WJ12_13605.
  3-Oxo-OPC6-CoA <=> OPC4-CoA. OPC4-CoA + Acetyl-CoA <=> CoA + 3-Oxo-OPC6-CoA (R07895, EC 2.3.1.16). Catalysed by acetyl-CoA acyltransferase: WJ12_13605.
  3-Oxo-OPC4-CoA <=> (+)-7-Isojasmonic acid CoA. (+)-7-Isojasmonic acid CoA + Acetyl-CoA <=> CoA + 3-Oxo-OPC4-CoA (R07899, EC 2.3.1.16). Catalysed by acetyl-CoA acyltransferase: WJ12_13605.
  Geranylgeranyl diphosphate <=> Prephytoene diphosphate. 2 Geranylgeranyl diphosphate <=> Diphosphate + Prephytoene diphosphate (R02065, EC 2.5.1.32). Catalysed by 15-cis-phytoene synthase: WJ12_09710.
  Prephytoene diphosphate <=> 15-cis-Phytoene. Prephytoene diphosphate <=> Diphosphate + 15-cis-Phytoene (R04218, EC 2.5.1.32). Catalysed by 15-cis-phytoene synthase: WJ12_09710.
  Acetyl-CoA <=> Acetoacetyl-CoA. 2 Acetyl-CoA <=> CoA + Acetoacetyl-CoA (R00238, EC 2.3.1.16, 2.3.1.9). Catalysed by acetyl-CoA C-acetyltransferase: WJ12_08975, WJ12_09540, WJ12_13870, WJ12_18095, WJ12_18670; acetyl-CoA acyltransferase: WJ12_13605.
  (S)-3-Hydroxy-3-methylglutaryl-CoA <=> (R)-Mevalonate. (R)-Mevalonate + CoA + 2 NAD+ <=> (S)-3-Hydroxy-3-methylglutaryl-CoA + 2 NADH + 2 H+ (R02081, EC 1.1.1.88). Catalysed by hydroxymethylglutaryl-CoA reductase: WJ12_22645.
  trans-Anhydromevalonate 5-phosphate <=> Isopentenyl phosphate. trans-Anhydromevalonate 5-phosphate <=> Isopentenyl phosphate + CO2 (R12895, EC 4.1.1.126). Catalysed by flavin prenyltransferase: WJ12_02160.
  Chorismate <=> Isochorismate (R01717, EC 5.4.4.2). Catalysed by salicylate biosynthesis isochorismate synthase: WJ12_31080.
  2-Phosphoglycolate <=> Glycolate. 2-Phosphoglycolate + H2O <=> Glycolate + Orthophosphate (R01334, EC 3.1.3.18). Catalysed by phosphoglycolate phosphatase: WJ12_02295, WJ12_05190, WJ12_29680, WJ12_30425.
  Glycolate + Oxygen <=> Glyoxylate + Hydrogen peroxide (R00475, EC 1.1.3.15). Catalysed by glycolate dehydrogenase FAD-linked subunit: WJ12_03275, WJ12_33945; glycolate dehydrogenase FAD-binding subunit: glcE (WJ12_03270), glcE (WJ12_33950); glycolate dehydrogenase iron-sulfur subunit: glcF (WJ12_03265), glcF (WJ12_33955).
  Hydrogen peroxide <=> Oxygen. 2 Hydrogen peroxide <=> Oxygen + 2 H2O (R00009, EC 1.11.1.6). Catalysed by catalase: WJ12_00105, katE (WJ12_16965), WJ12_17670, WJ12_21395, WJ12_24895.
  Glyoxylate + L-Glutamate <=> 2-Oxoglutarate + Glycine. Glycine + 2-Oxoglutarate <=> Glyoxylate + L-Glutamate (R00372, EC 2.6.1.-). Catalysed by 2-aminoadipate transaminase: WJ12_11895, WJ12_22610.
  Glycine <=> L-Serine. 5,10-Methylenetetrahydrofolate + Glycine + H2O <=> Tetrahydrofolate + L-Serine (R00945, EC 2.1.2.1). Catalysed by glycine hydroxymethyltransferase: glyA (WJ12_03620), glyA (WJ12_31530).
  Hydroxypyruvate <=> D-Glycerate. D-Glycerate + NAD+ <=> Hydroxypyruvate + NADH + H+ (R01388, EC 1.1.1.29, 1.1.1.81). Catalysed by glycerate dehydrogenase: WJ12_08375; glyoxylate/hydroxypyruvate/2-ketogluconate reductase: WJ12_05145, WJ12_08675; glyoxylate/hydroxypyruvate reductase: WJ12_14845, WJ12_19775.
  Hydroxypyruvate <=> D-Glycerate. D-Glycerate + NADP+ <=> Hydroxypyruvate + NADPH + H+ (R01392, EC 1.1.1.79, 1.1.1.81). Catalysed by glyoxylate/hydroxypyruvate/2-ketogluconate reductase: WJ12_05145, WJ12_08675; glyoxylate/hydroxypyruvate reductase: WJ12_14845, WJ12_19775.
  Glycine <=> Ammonia. Glycine + Tetrahydrofolate + NAD+ <=> 5,10-Methylenetetrahydrofolate + Ammonia + CO2 + NADH + H+ (R01221, EC 1.4.1.27). Catalysed by glycine cleavage system P protein (glycine dehydrogenase): WJ12_00745; dihydrolipoyl dehydrogenase: WJ12_06080, WJ12_07445, WJ12_10760; glycine cleavage system T protein (aminomethyltransferase): WJ12_00755; glycine cleavage system H protein: WJ12_00750.
  Demethylmenaquinol <=> Menaquinol. Demethylmenaquinol + S-Adenosyl-L-methionine <=> Menaquinol + S-Adenosyl-L-homocysteine (R09736, EC 2.1.1.163). Catalysed by demethylmenaquinone methyltransferase / 2-methoxy-6-polyprenyl-1,4-benzoquinol methylase: WJ12_13670.
  3,4-Dihydroxy-L-phenylalanine <=> 4,5-seco-Dopa. 3,4-Dihydroxy-L-phenylalanine + Oxygen <=> 4,5-seco-Dopa (R08836, EC 1.13.11.-). Catalysed by 4,5-DOPA dioxygenase extradiol: WJ12_02155.
  D-Fructose 6-phosphate <=> D-Mannose 6-phosphate. D-Mannose 6-phosphate <=> D-Fructose 6-phosphate (R00772, EC 5.3.1.8). Catalysed by mannose-1-phosphate guanylyltransferase / mannose-6-phosphate isomerase: WJ12_04015, cpsB (WJ12_18330), cpsB (WJ12_24250), WJ12_26495.
  D-Mannose 6-phosphate <=> D-Mannose 1-phosphate (R01818, EC 5.4.2.8). Catalysed by phosphomannomutase / phosphoglucomutase: WJ12_04085.
  D-Mannose 1-phosphate <=> GDP-mannose. GTP + D-Mannose 1-phosphate <=> Diphosphate + GDP-mannose (R00885, EC 2.7.7.13). Catalysed by mannose-1-phosphate guanylyltransferase / mannose-6-phosphate isomerase: WJ12_04015, cpsB, WJ12_26495.
  L-Galactose <=> L-Galactono-1,4-lactone. L-Galactose + NAD+ <=> L-Galactono-1,4-lactone + NADH + H+ (R07675, EC 1.1.1.122). Catalysed by D-threo-aldose 1-dehydrogenase: WJ12_19580, WJ12_20130.
  Tetracycline <=> Chlortetracycline. Tetracycline + FADH2 + Cl- + Oxygen + H+ <=> Chlortetracycline + FAD + 2 H2O (R11478, EC 1.14.19.49). Catalysed by tetracycline 7-halogenase / FADH2 O2-dependent halogenase: WJ12_18240.
  Uroporphyrinogen III <=> Precorrin 2. 2 S-Adenosyl-L-methionine + Uroporphyrinogen III <=> 2 S-Adenosyl-L-homocysteine + Precorrin 2 (R03194, EC 2.1.1.107). Catalysed by uroporphyrin-III C-methyltransferase: WJ12_08190, WJ12_12420, WJ12_28355; uroporphyrinogen III methyltransferase / synthase: WJ12_12190.
  Anthraniloyl-CoA <=> 2-Methylquinolin-4-ol. Anthraniloyl-CoA + 2 Malonyl-CoA <=> 2-Methylquinolin-4-ol + 3 CO2 + 3 CoA (R12049, EC 2.3.1.-). Catalysed by acyl carrier protein: WJ12_05245, WJ12_13805.
  Indoleglycerol phosphate <=> Indole. Indoleglycerol phosphate <=> Indole + D-Glyceraldehyde 3-phosphate (R02340, EC 4.2.1.20). Catalysed by tryptophan synthase alpha chain: WJ12_25240; tryptophan synthase beta chain: WJ12_25230.
  L-Methionine <=> S-Adenosyl-L-methionine. Orthophosphate + Diphosphate + S-Adenosyl-L-methionine <=> ATP + L-Methionine + H2O (R00177, EC 2.5.1.6). Catalysed by S-adenosylmethionine synthetase: WJ12_15440.
  L-4-Hydroxyphenylglycine + L-Arginine + L-Serine <=> Nocardicin G. 5 ATP + 3 L-4-Hydroxyphenylglycine + L-Arginine + L-Serine + H2O <=> 5 AMP + 5 Diphosphate + Nocardicin G + L-4-Hydroxyphenylglycyl-L-arginine (R10880). Catalysed by MbtH protein: WJ12_08095.
  Phosphoenolpyruvate <=> 3-Phosphonopyruvate (R00661, EC 5.4.2.9). Catalysed by phosphoenolpyruvate phosphomutase: WJ12_26085.
  3-Phosphonopyruvate <=> Phosphonoacetaldehyde. 3-Phosphonopyruvate <=> Phosphonoacetaldehyde + CO2 (R04053, EC 4.1.1.82). Catalysed by phosphonopyruvate decarboxylase: WJ12_26080.
  N6-Hydroxy-L-lysine <=> N6-Acetyl-N6-hydroxy-L-lysine. Acetyl-CoA + N6-Hydroxy-L-lysine <=> CoA + N6-Acetyl-N6-hydroxy-L-lysine (R03168, EC 2.3.1.102). Catalysed by acetyl CoA:N6-hydroxylysine acetyl transferase: WJ12_08140, WJ12_08160.
  Prephenate <=> L-Arogenate. Oxaloacetate + L-Arogenate <=> L-Aspartate + Prephenate (R01731, EC 2.6.1.57). Catalysed by aromatic-amino-acid transaminase: WJ12_11180, WJ12_27225.
  L-Arogenate <=> L-Phenylalanine. L-Arogenate <=> L-Phenylalanine + H2O + CO2 (R00691, EC 4.2.1.51, 4.2.1.91). Catalysed by cyclohexadienyl dehydratase: WJ12_00575; chorismate mutase / prephenate dehydratase: WJ12_04835.
  3-Dehydroshikimate <=> 3,4-Dihydroxybenzoate. 3-Dehydroshikimate <=> 3,4-Dihydroxybenzoate + H2O (R01627, EC 4.2.1.118). Catalysed by 3-dehydroshikimate dehydratase: WJ12_32575.
  L-Glutamate + L-Cysteine => gamma-L-Glutamyl-L-cysteine. ATP + L-Glutamate + L-Cysteine <=> ADP + Orthophosphate + gamma-L-Glutamyl-L-cysteine (R00894, EC 6.3.2.2). Catalysed by glutamate---cysteine ligase: WJ12_08485, WJ12_14390, WJ12_15805.
  L-Histidine => Hercynine. L-Histidine + 3 S-Adenosyl-L-methionine + H+ <=> Hercynine + 3 S-Adenosyl-L-homocysteine (R01169, EC 2.1.1.44). Catalysed by L-histidine Nalpha-methyltransferase: WJ12_00170.
  trans,trans-Farnesyl diphosphate <=> di-trans,poly-cis-Undecaprenyl diphosphate. trans,trans-Farnesyl diphosphate + 8 Isopentenyl diphosphate <=> di-trans,poly-cis-Undecaprenyl diphosphate + 8 Diphosphate (R06447, EC 2.5.1.31). Catalysed by undecaprenyl diphosphate synthase: WJ12_10115.
  trans,trans-Farnesyl diphosphate <=> all-trans-Octaprenyl diphosphate. trans,trans-Farnesyl diphosphate + 5 Isopentenyl diphosphate <=> all-trans-Octaprenyl diphosphate + 5 Diphosphate (R09248, EC 2.5.1.90). Catalysed by octaprenyl-diphosphate synthase: WJ12_02535.
  S-Farnesyl protein <=> Protein C-terminal S-farnesyl-L-cysteine. S-Farnesyl protein + H2O <=> Protein C-terminal S-farnesyl-L-cysteine + Peptide (R09845, EC 3.4.24.84). Catalysed by STE24 endopeptidase: WJ12_05010.
  Acyl-carrier protein + Malonyl-CoA <=> Malonyl-[acyl-carrier protein]. Malonyl-CoA + Acyl-carrier protein <=> CoA + Malonyl-[acyl-carrier protein] (R01626, EC 2.3.1.39). Catalysed by [acyl-carrier-protein] S-malonyltransferase: WJ12_05235, WJ12_06265.
  Acetyl-CoA <=> Malonyl-CoA. ATP + Acetyl-CoA + HCO3- <=> ADP + Orthophosphate + Malonyl-CoA (R00742, EC 6.4.1.2). Catalysed by acetyl-CoA carboxylase, biotin carboxylase subunit: WJ12_02645; acetyl-CoA carboxylase carboxyl transferase subunit alpha: WJ12_10475; acetyl-CoA carboxylase carboxyl transferase subunit beta: WJ12_25245; acetyl-CoA carboxylase biotin carboxyl carrier protein: WJ12_02650.
  Acetaldehyde <=> Acetate. Acetaldehyde + NAD+ + H2O <=> Acetate + NADH + H+ (R00710, EC 1.2.1.3). Catalysed by aldehyde dehydrogenase (NAD+): WJ12_08795, WJ12_12160, WJ12_19105, WJ12_19480, WJ12_19840, WJ12_22330.
  Acetate <=> Acetyl-CoA. ATP + Acetate + CoA <=> AMP + Diphosphate + Acetyl-CoA (R00235, EC 6.2.1.1). Catalysed by acetyl-CoA synthetase: WJ12_06460, WJ12_11085, WJ12_18680, WJ12_30880.
  Propanoyl-CoA + Acetyl-CoA <=> 2-Methylacetoacetyl-CoA. Propanoyl-CoA + Acetyl-CoA <=> CoA + 2-Methylacetoacetyl-CoA (R00927, EC 2.3.1.16). Catalysed by acetyl-CoA acyltransferase: WJ12_13605.
  cis-beta-D-Glucosyl-2-hydroxycinnamate <=> cis-2-Hydroxycinnamate. cis-beta-D-Glucosyl-2-hydroxycinnamate + H2O <=> cis-2-Hydroxycinnamate + D-Glucose (R04998, EC 3.2.1.21). Catalysed by beta-glucosidase: WJ12_12140, WJ12_26445.
  Acetaldehyde <=> Acetate. Acetaldehyde + NADP+ + H2O <=> Acetate + NADPH + H+ (R00711, EC 1.2.1.-). Catalysed by aldehyde dehydrogenase: WJ12_00700.
  Malonyl-CoA <=> Dodecanoyl-[acyl-carrier protein]. Malonyl-CoA + Acetyl-CoA <=> Dodecanoyl-[acyl-carrier protein] (R11671). Catalysed by 3-oxoacyl-[acyl-carrier protein] reductase: fabG (WJ12_05240), WJ12_06990, WJ12_11610, WJ12_12000, fabG (WJ12_12165), WJ12_12470, WJ12_13800, WJ12_17680, WJ12_17915, WJ12_23170, WJ12_27515, WJ12_30075; enoyl-[acyl-carrier protein] reductase I: WJ12_16445; [acyl-carrier-protein] S-malonyltransferase: WJ12_05235, WJ12_06265.
  Pyruvate <=> Phosphoenolpyruvate. ATP + Pyruvate + H2O <=> AMP + Phosphoenolpyruvate + Orthophosphate (R00199, EC 2.7.9.2). Catalysed by pyruvate, water dikinase: WJ12_10050.
  Pyruvate <=> Phosphoenolpyruvate. ATP + Pyruvate <=> ADP + Phosphoenolpyruvate (R00200, EC 2.7.1.40). Catalysed by pyruvate kinase: WJ12_13170.
  Pyruvate <=> Acetyl-CoA. Pyruvate + CoA + NAD+ <=> Acetyl-CoA + CO2 + NADH + H+ (R00209, EC 1.2.1.104). Catalysed by pyruvate dehydrogenase E1 component: aceE (WJ12_10770), WJ12_21895; dihydrolipoyl dehydrogenase: WJ12_06080, WJ12_07445, WJ12_10760; pyruvate dehydrogenase E2 component (dihydrolipoyllysine-residue acetyltransferase): WJ12_09210, WJ12_10765.
  Oxaloacetate <=> Phosphoenolpyruvate. GTP + Oxaloacetate <=> GDP + Phosphoenolpyruvate + CO2 (R00431, EC 4.1.1.32). Catalysed by phosphoenolpyruvate carboxykinase (GTP): WJ12_27925.
  Oxaloacetate <=> Phosphoenolpyruvate. ITP + Oxaloacetate <=> IDP + Phosphoenolpyruvate + CO2 (R00726, EC 4.1.1.32). Catalysed by phosphoenolpyruvate carboxykinase (GTP): WJ12_27925.
  4-Coumarate <=> 4-Hydroxystyrene. 4-Coumarate <=> 4-Hydroxystyrene + CO2 (R02952, EC 4.1.1.102). Catalysed by flavin prenyltransferase: WJ12_02160.
  Feruloyl-CoA <=> 4-Hydroxy-3-methoxyphenyl-beta-hydroxypropanoyl-CoA. Feruloyl-CoA + H2O <=> 4-Hydroxy-3-methoxyphenyl-beta-hydroxypropanoyl-CoA (R05772, EC 4.1.2.61). Catalysed by feruloyl-CoA hydratase/lyase: WJ12_33825.
  4-Hydroxy-3-methoxyphenyl-beta-hydroxypropanoyl-CoA <=> 4-Hydroxy-3-methoxy-benzaldehyde. 4-Hydroxy-3-methoxyphenyl-beta-hydroxypropanoyl-CoA <=> 4-Hydroxy-3-methoxy-benzaldehyde + Acetyl-CoA (R05773, EC 4.1.2.61). Catalysed by feruloyl-CoA hydratase/lyase: WJ12_33825.
  Sinapyl alcohol <=> Syringyl lignin (R03919, EC 1.11.1.21). Catalysed by catalase-peroxidase: WJ12_03240.
  L-Tyrosine <=> 3-(4-Hydroxyphenyl)pyruvate. L-Tyrosine + 2-Oxoglutarate <=> 3-(4-Hydroxyphenyl)pyruvate + L-Glutamate (R00734, EC 2.6.1.57, 2.6.1.9). Catalysed by histidinol-phosphate aminotransferase: WJ12_01815, WJ12_14095, WJ12_19750; aromatic-amino-acid transaminase: WJ12_11180, WJ12_27225.
  Coniferyl alcohol <=> Guaiacyl lignin (R02596, EC 1.11.1.21). Catalysed by catalase-peroxidase: WJ12_03240.
  4-Coumaryl alcohol <=> p-Hydroxyphenyl lignin (R04007, EC 1.11.1.21). Catalysed by catalase-peroxidase: WJ12_03240.
  Isopentenyl diphosphate + Geranyl diphosphate <=> 2-cis,6-trans-Farnesyl diphosphate. Geranyl diphosphate + Isopentenyl diphosphate <=> 2-cis,6-trans-Farnesyl diphosphate + Diphosphate (R08528, EC 2.5.1.68). Catalysed by short-chain Z-isoprenyl diphosphate synthase: WJ12_30400.
  Dimethylallyl diphosphate <=> tRNA containing 6-isopentenyladenosine. Dimethylallyl diphosphate + tRNA adenine <=> Diphosphate + tRNA containing 6-isopentenyladenosine (R01122, EC 2.5.1.75). Catalysed by tRNA dimethylallyltransferase: WJ12_03420.
  Dimethylallyl diphosphate <=> 1-Hydroxy-2-methyl-2-butenyl 4-diphosphate. Dimethylallyl diphosphate + 2 Oxidized ferredoxin + H2O <=> 1-Hydroxy-2-methyl-2-butenyl 4-diphosphate + 2 Reduced ferredoxin + 2 H+ (R08210, EC 1.17.7.4). Catalysed by 4-hydroxy-3-methylbut-2-en-1-yl diphosphate reductase: ispH, WJ12_33595.
  Menaquinone <=> Menaquinol. Menaquinone + H+ + NADH <=> Menaquinol + NAD+ (R02964, EC 1.6.5.2). Catalysed by NAD(P)H dehydrogenase (quinone): WJ12_24015; NAD(P)H dehydrogenase (quinone): WJ12_01220, WJ12_07170, WJ12_07630, WJ12_19255, WJ12_27770; NAD(P)H dehydrogenase (quinone): WJ12_17900, WJ12_21325.
  Isochorismate <=> Salicylate. Isochorismate <=> Salicylate + Pyruvate (R06602, EC 4.2.99.21). Catalysed by isochorismate pyruvate lyase: WJ12_31075.
  Phylloquinol <=> Phylloquinone. Phylloquinone + NADH + H+ <=> Phylloquinol + NAD+ (R03816, EC 1.6.5.2). Catalysed by NAD(P)H dehydrogenase (quinone): WJ12_24015; NAD(P)H dehydrogenase (quinone): WJ12_01220, WJ12_07170, WJ12_07630, WJ12_19255, WJ12_27770; NAD(P)H dehydrogenase (quinone): WJ12_17900, WJ12_21325.
  Diacetyl <=> (S)-Acetoin. Diacetyl + NADH + H+ <=> (S)-Acetoin + NAD+ (R09078, EC 1.1.1.304). Catalysed by meso-butanediol dehydrogenase / (S,S)-butanediol dehydrogenase / diacetyl reductase: WJ12_09225; meso-butanediol dehydrogenase / (S,S)-butanediol dehydrogenase / diacetyl reductase: WJ12_29960.
  L-Valine <=> 3-Methyl-2-oxobutanoic acid. L-Valine + Pyruvate <=> 3-Methyl-2-oxobutanoic acid + L-Alanine (R01215, EC 2.6.1.66). Catalysed by alanine-synthesizing transaminase: WJ12_09300.
  2-Oxoglutarate <=> Succinyl-CoA. 2-Oxoglutarate + CoA + NAD+ <=> Succinyl-CoA + CO2 + NADH + H+ (R08549, EC 1.2.1.105). Catalysed by 2-oxoglutarate dehydrogenase E1 component: sucA (WJ12_07435); dihydrolipoyl dehydrogenase: WJ12_06080, WJ12_07445, WJ12_10760; 2-oxoglutarate dehydrogenase E2 component (dihydrolipoamide succinyltransferase): WJ12_07440.
  L-Glutamate <=> 2-Oxoglutarate. 2 L-Glutamate + NADP+ <=> L-Glutamine + 2-Oxoglutarate + NADPH + H+ (R00114, EC 1.4.1.13). Catalysed by glutamate synthase (NADPH) large chain: WJ12_01695; glutamate synthase (NADPH) small chain: gltD (WJ12_01700).
  L-Glutamate <=> L-Glutamyl 5-phosphate. ATP + L-Glutamate <=> ADP + L-Glutamyl 5-phosphate (R00239, EC 2.7.2.11). Catalysed by glutamate 5-kinase: WJ12_02555.
  L-Glutamate <=> N-Acetyl-L-glutamate. Acetyl-CoA + L-Glutamate <=> CoA + N-Acetyl-L-glutamate (R00259, EC 2.3.1.1). Catalysed by amino-acid N-acetyltransferase: WJ12_21620; glutamate N-acetyltransferase / amino-acid N-acetyltransferase: argJ (WJ12_02485); amino-acid N-acetyltransferase: WJ12_10865.
  N-Acetyl-L-glutamate <=> N-Acetyl-L-glutamate 5-phosphate. ATP + N-Acetyl-L-glutamate <=> ADP + N-Acetyl-L-glutamate 5-phosphate (R02649, EC 2.7.2.8). Catalysed by acetylglutamate kinase: WJ12_15510, WJ12_22710.
  Uroporphyrinogen I <=> Coproporphyrinogen I. Uroporphyrinogen I <=> Coproporphyrinogen I + 4 CO2 (R04972, EC 4.1.1.37). Catalysed by uroporphyrinogen decarboxylase: WJ12_00580.
  Protoporphyrin <=> Magnesium protoporphyrin. ATP + Protoporphyrin + Magnesium cation + H2O <=> ADP + Orthophosphate + Magnesium protoporphyrin + 2 H+ (R03877, EC 6.6.1.1). Catalysed by magnesium chelatase subunit I: WJ12_08205.
  Heme <=> Heme O. Heme + H2O + trans,trans-Farnesyl diphosphate <=> Heme O + Diphosphate (R07411, EC 2.5.1.141). Catalysed by heme o synthase: WJ12_14255.
  Heme O <=> Heme A. Heme O + H2O + 2 Acceptor <=> Heme A + 2 Reduced acceptor (R07412, EC 1.17.99.9). Catalysed by heme a synthase: WJ12_14260.
  Heme <=> Biliverdin-IX-delta. Heme + 3 Reduced acceptor + 3 Oxygen <=> Biliverdin-IX-delta + CO + Fe2+ + 3 Acceptor + 3 H2O (R11816, EC 1.14.99.58). Catalysed by heme oxygenase (biliverdin-IX-beta and delta-forming): WJ12_01060.
  3-Phospho-D-glycerate <=> 3-Phospho-D-glyceroyl phosphate. ATP + 3-Phospho-D-glycerate <=> ADP + 3-Phospho-D-glyceroyl phosphate (R01512, EC 2.7.2.3). Catalysed by phosphoglycerate kinase: WJ12_13175.
  3-Phospho-D-glycerate <=> 3-Phosphonooxypyruvate. 3-Phospho-D-glycerate + NAD+ <=> 3-Phosphonooxypyruvate + NADH + H+ (R01513, EC 1.1.1.95). Catalysed by D-3-phosphoglycerate dehydrogenase / 2-oxoglutarate reductase: WJ12_15695, WJ12_28495, WJ12_29665, WJ12_31240.
  L-Serine <=> Pyruvate. L-Serine <=> Pyruvate + Ammonia (R00220, EC 4.3.1.17, 4.3.1.19). Catalysed by L-serine dehydratase: WJ12_00735, WJ12_31895; threonine dehydratase: WJ12_09770, WJ12_13690, WJ12_29200; L-serine/L-threonine ammonia-lyase: WJ12_06175.
  L-Serine <=> O-Phospho-L-serine. O-Phospho-L-serine + H2O <=> L-Serine + Orthophosphate (R00582, EC 3.1.3.3). Catalysed by phosphoserine phosphatase: WJ12_08915.
  O-Phospho-L-serine <=> 3-Phosphonooxypyruvate. O-Phospho-L-serine + 2-Oxoglutarate <=> 3-Phosphonooxypyruvate + L-Glutamate (R04173, EC 2.6.1.52). Catalysed by phosphoserine aminotransferase: WJ12_04830.
  L-Cystathionine <=> L-Homocysteine. L-Cystathionine + H2O <=> L-Homocysteine + Ammonia + Pyruvate (R01286, EC 4.4.1.13). Catalysed by cysteine-S-conjugate beta-lyase: WJ12_08530, WJ12_08920.
  L-Homocysteine <=> L-Methionine. 5-Methyltetrahydrofolate + L-Homocysteine <=> Tetrahydrofolate + L-Methionine (R00946, EC 2.1.1.13). Catalysed by 5-methyltetrahydrofolate--homocysteine methyltransferase: WJ12_14655, WJ12_14660.
  2-(2'-Methylthio)ethylmalic acid <=> 3-(2'-Methylthio)ethylmalic acid (R08620, EC 4.2.1.170). Catalysed by 3-isopropylmalate/(R)-2-methylmalate dehydratase large subunit: WJ12_20965, WJ12_21005, WJ12_25185.
  2-Oxo-5-methylthiopentanoic acid <=> Homomethionine. 2-Oxo-5-methylthiopentanoic acid + L-Amino acid <=> Homomethionine + 2-Oxo acid (R08622, EC 2.6.1.-). Catalysed by branched-chain amino acid aminotransferase: WJ12_13190, WJ12_27600.
  L-Homocysteine <=> L-Methionine. 5-Methyltetrahydropteroyltri-L-glutamate + L-Homocysteine <=> Tetrahydropteroyltri-L-glutamate + L-Methionine (R04405, EC 2.1.1.14). Catalysed by 5-methyltetrahydropteroyltriglutamate--homocysteine methyltransferase: WJ12_32455.
  D-Glycerate <=> 2-Phospho-D-glycerate. D-Glycerate + ATP <=> 2-Phospho-D-glycerate + ADP (R08572, EC 2.7.1.165). Catalysed by glycerate 2-kinase: WJ12_09660.
  2-Phospho-D-glycerate <=> Phosphoenolpyruvate. 2-Phospho-D-glycerate <=> Phosphoenolpyruvate + H2O (R00658, EC 4.2.1.11). Catalysed by enolase 1/2/3: eno (WJ12_10625).
  2-Phospho-D-glycerate <=> 3-Phospho-D-glycerate (R01518, EC 5.4.2.11). Catalysed by 2,3-bisphosphoglycerate-dependent phosphoglycerate mutase: gpmA (WJ12_14355); 2,3-bisphosphoglycerate-dependent phosphoglycerate mutase: WJ12_03050.
  Ammonia <=> L-Glutamine. L-Glutamine + H2O <=> L-Glutamate + Ammonia (R00256, EC 3.5.1.2, 6.3.5.5). Catalysed by glutaminase: WJ12_30745; carbamoyl-phosphate synthase large subunit: carB; carbamoyl-phosphate synthase small subunit: WJ12_06335.
  L-Proline <=> (S)-1-Pyrroline-5-carboxylate. L-Proline + NAD+ <=> (S)-1-Pyrroline-5-carboxylate + NADH + H+ (R01248, EC 1.5.1.2). Catalysed by pyrroline-5-carboxylate reductase: WJ12_03255.
  L-Proline <=> (S)-1-Pyrroline-5-carboxylate. L-Proline + NADP+ <=> (S)-1-Pyrroline-5-carboxylate + NADPH + H+ (R01251, EC 1.5.1.2). Catalysed by pyrroline-5-carboxylate reductase: WJ12_03255.
  L-Proline <=> (S)-1-Pyrroline-5-carboxylate. L-Proline + Quinone <=> (S)-1-Pyrroline-5-carboxylate + Hydroquinone (R01253, EC 1.5.5.2). Catalysed by RHH-type transcriptional regulator, proline utilization regulon repressor / proline dehydrogenase / delta 1-pyrroline-5-carboxylate dehydrogenase: putA (WJ12_00590).
  ATP + Glycerol <=> ADP + sn-Glycerol 3-phosphate (R00847, EC 2.7.1.30). Catalysed by glycerol kinase: glpK (WJ12_13440).
  ATP + Glycerone <=> ADP + Glycerone phosphate (R01011, EC 2.7.1.29). Catalysed by triose/dihydroxyacetone kinase / FAD-AMP lyase (cyclizing): WJ12_19000.
  Links 1-Acylglycerol and Glycerol. 1-Acylglycerol + H2O <=> Glycerol + Fatty acid (R01351, EC 3.1.1.23). Catalysed by acylglycerol lipase: WJ12_04910.
  Links D-Glyceraldehyde and D-Glycerate. D-Glyceraldehyde + NAD+ + H2O <=> D-Glycerate + NADH + H+ (R01752, EC 1.2.1.3). Catalysed by aldehyde dehydrogenase (NAD+): WJ12_08795, WJ12_12160, WJ12_19105, WJ12_19480, WJ12_19840, WJ12_22330.
  Links Triacylglycerol and 1,2-Diacyl-sn-glycerol. Triacylglycerol + H2O <=> 1,2-Diacyl-sn-glycerol + Fatty acid (R02250, EC 3.1.1.3). Catalysed by triacylglycerol lipase: WJ12_16500, WJ12_24980.
  CDP-diacylglycerol <=> Phosphatidylserine. CDP-diacylglycerol + L-Serine <=> CMP + Phosphatidylserine (R01800, EC 2.7.8.8). Catalysed by CDP-diacylglycerol---serine O-phosphatidyltransferase: WJ12_11450.
  Phosphatidylserine <=> Phosphatidylethanolamine. Phosphatidylserine <=> Phosphatidylethanolamine + CO2 (R02055, EC 4.1.1.65). Catalysed by phosphatidylserine decarboxylase: WJ12_11455, WJ12_16910.
  Phosphatidate <=> CDP-diacylglycerol. CTP + Phosphatidate <=> Diphosphate + CDP-diacylglycerol (R01799, EC 2.7.7.41). Catalysed by phosphatidate cytidylyltransferase: WJ12_06765, WJ12_10110.
  Phosphatidate <=> 1-Acyl-sn-glycerol 3-phosphate. Phosphatidate + CoA <=> 1-Acyl-sn-glycerol 3-phosphate + Acyl-CoA (R02241, EC 2.3.1.51). Catalysed by 1-acyl-sn-glycerol-3-phosphate acyltransferase: WJ12_03965, WJ12_13530.
  Phosphatidylcholine <=> 1,2-Diacyl-sn-glycerol. Phosphatidylcholine + H2O <=> 1,2-Diacyl-sn-glycerol + Choline phosphate (R01312, EC 3.1.4.3). Catalysed by phospholipase C: WJ12_05725, WJ12_14835, WJ12_15785, WJ12_22050, WJ12_27200, WJ12_28050, WJ12_32180, WJ12_33505.
  1,2-Diacyl-sn-glycerol <=> Phosphatidate. ATP + 1,2-Diacyl-sn-glycerol <=> ADP + Phosphatidate (R02240, EC 2.7.1.107). Catalysed by diacylglycerol kinase (ATP): WJ12_11505.
  Phosphatidylethanolamine <=> 1,2-Diacyl-sn-glycerol. Phosphatidylethanolamine + H2O <=> 1,2-Diacyl-sn-glycerol + Ethanolamine phosphate (R02052, EC 3.1.4.3). Catalysed by phospholipase C: WJ12_05725, WJ12_14835, WJ12_15785, WJ12_22050, WJ12_27200, WJ12_28050, WJ12_32180, WJ12_33505.
  Phosphatidylethanolamine <=> Phosphatidyl-N-methylethanolamine. S-Adenosyl-L-methionine + Phosphatidylethanolamine <=> S-Adenosyl-L-homocysteine + Phosphatidyl-N-methylethanolamine (R02056, EC 2.1.1.17). Catalysed by phosphatidylethanolamine/phosphatidyl-N-methylethanolamine N-methyltransferase: WJ12_21910.
  Phosphatidyl-N-methylethanolamine <=> Phosphatidyl-N-dimethylethanolamine. S-Adenosyl-L-methionine + Phosphatidyl-N-methylethanolamine <=> S-Adenosyl-L-homocysteine + Phosphatidyl-N-dimethylethanolamine (R03424, EC 2.1.1.71). Catalysed by phosphatidylethanolamine/phosphatidyl-N-methylethanolamine N-methyltransferase: WJ12_21910.
  Phosphatidyl-N-dimethylethanolamine <=> Phosphatidylcholine. S-Adenosyl-L-methionine + Phosphatidyl-N-dimethylethanolamine <=> S-Adenosyl-L-homocysteine + Phosphatidylcholine (R01320, EC 2.1.1.71). Catalysed by phosphatidylethanolamine/phosphatidyl-N-methylethanolamine N-methyltransferase: WJ12_21910.
  ADP <=> ATP. ATP + NDP <=> ADP + Nucleoside triphosphate (R00331, EC 2.7.4.6). Catalysed by nucleoside-diphosphate kinase: WJ12_09100.
  L-Glutamate 5-semialdehyde <=> L-Glutamyl 5-phosphate. L-Glutamate 5-semialdehyde + Orthophosphate + NADP+ <=> L-Glutamyl 5-phosphate + NADPH + H+ (R03313, EC 1.2.1.41). Catalysed by glutamate-5-semialdehyde dehydrogenase: WJ12_02905.
  N-Acetyl-L-glutamate 5-semialdehyde <=> N-Acetyl-L-glutamate 5-phosphate. N-Acetyl-L-glutamate 5-semialdehyde + Orthophosphate + NADP+ <=> N-Acetyl-L-glutamate 5-phosphate + NADPH + H+ (R03443, EC 1.2.1.38). Catalysed by N-acetyl-gamma-glutamyl-phosphate reductase: WJ12_01215, WJ12_20685.
  L-Ornithine <=> Putrescine. L-Ornithine <=> Putrescine + CO2 (R00670, EC 4.1.1.17). Catalysed by ornithine decarboxylase: WJ12_25470.
  S-Adenosylmethioninamine + Putrescine <=> Spermidine. S-Adenosylmethioninamine + Putrescine <=> 5'-Methylthioadenosine + Spermidine (R01920, EC 2.5.1.16). Catalysed by spermidine synthase: WJ12_02805, WJ12_16645, WJ12_30510.
  L-Ornithine <=> L-Proline. L-Ornithine <=> L-Proline + Ammonia (R00671, EC 4.3.1.12). Catalysed by ornithine cyclodeaminase: WJ12_23010.
